AGORA2 Bacillus cereus F: Methane metabolism
Organism: Bacillus cereus F
4 reactions and 4 genes.

1. alpha,beta-Dihydroxyethyl-TPP:formaldehyde glycolaldehydetransferase
   alpha,beta-Dihydroxyethyl-ThDP + formaldehyde <-> glycerone + H+ + Thiamine diphosphate  (cytosol)
   Genes: WP_000366448.1

2. D-Xylulose-5-phosphate:formaldehyde glycolaldehydetransferase
   formaldehyde + D-xylulose 5-phosphate(2-) <-> glycerone + Glyceraldehyde 3-phosphate  (cytosol)
   Genes: WP_000366448.1

3. 5,10-Methylenetetrahydromethanopterin: NADP+ Oxidoreductase
   5,10-Methylenetetrahydromethanopterin + NADP+ <-> 5,10-Methenyl-5,6,7,8-tetrahydromethanopterin + NADPH  (cytosol)
   Genes: WP_000259559.1

4. S-(hydroxymethyl)glutathione:NADP+ oxidoreductase, EC 1.1.1.284
   S-(hydroxymethyl)glutathione(1-) + NADP+ <-> S-formylglutathionate(1-) + H+ + NADPH  (cytosol)
   Genes: WP_016717908.1 or MW1_RS15080